Organism: Escherichia coli O157:H7 str. Sakai
Category: Metabolite Pathway / Metabolic
Propagated by homology from SMP0000957

## Description
Starting from L-threonine, this compound is deaminated through a threonine deaminase resulting in a hydrogen ion, a water molecule and a (2z)-2-aminobut-2-enoate. The latter compound then isomerizes to a 2-iminobutanoate, This compound then reacts spontaneously with hydrogen ion and a water molecule resulting in a ammonium and a 2-Ketobutyric acid. The latter compound interacts with CoA through a pyruvate formate-lyase / 2-ketobutyrate formate-lyase resulting in a formic acid and a propionyl-CoA. Propionyl-CoA can then be processed either into a 2-methylcitric acid or into a propanoyl phosphate. Propionyl-CoA interacts with oxalacetic acid and a water molecule through a 2-methylcitrate synthase resulting in a hydrogen ion, a CoA and a 2-Methylcitric acid.The latter compound is dehydrated through a 2-methylcitrate dehydratase resulting in a water molecule and cis-2-methylaconitate. The latter compound is then dehydrated by a bifunctional aconitate hydratase 2 and 2-methylisocitrate dehydratase resulting in a water molecule and methylisocitric acid. The latter compound is then processed by 2-methylisocitrate lyase resulting in a release of succinic acid and pyruvic acid. Succinic acid can then interact with a propionyl-CoA through a propionyl-CoA:succinate CoA transferase resulting in a propionic acid and a succinyl CoA. Succinyl-CoA is then isomerized through a methylmalonyl-CoA mutase resulting in a methylmalonyl-CoA. This compound is then decarboxylated through a methylmalonyl-CoA decarboxylase resulting in a release of Carbon dioxide and Propionyl-CoA. Propionyl-CoA interacts with a phosphate through a phosphate acetyltransferase / phosphate propionyltransferase resulting in a CoA and a propanoyl phosphate. Propionyl-CoA can react with a phosphate through a phosphate acetyltransferase / phosphate propionyltransferase resulting in a CoA and a propanoyl phosphate. The latter compound is then dephosphorylated through a ADP driven acetate kinase/propionate kinase protein complex resulting in an ATP and Propionic acid. Propionic acid can be processed by a reaction with CoA through a ATP-driven propionyl-CoA synthetase resulting in a pyrophosphate, an AMP and a propionyl-CoA.

## References
PMID 7751300, PMID 8265357, PMID 9278503, PMID 16738553, PMID 8508809, PMID 11782506, PMID 8202364, PMID 11422389, PMID 1355087, PMID 18950999, PMID 10769117

Pathway: Propanoate Metabolism (SMP0457075)